RPMI_8226 (SysBioChalmers/EnzymeConstrained_humanModels): Vitamin B12 metabolism
Organism: Homo sapiens
3 reactions and 1 gene.

1. HMR_8613
   2 aquacob(III)alamin + H+ + NADH -> 2 cob(II)alamin + 2 H2O + NAD+  (cytosol)

2. HMR_8615, EC 2.5.1.17
   ATP + cob(II)alamin + H+ <-> cob(I)alamin + triphosphate  (mitochondria)
   Genes: MMAB

3. HMR_8616, EC 2.5.1.17
   ATP + cob(I)alamin + H+ <-> cobamide-coenzyme + triphosphate  (mitochondria)
   Genes: MMAB